Cardiolipin Biosynthesis CL(a-13:0/i-19:0/i-20:0/i-17:0)[rac] (SMP0468617)

Organism: Homo sapiens
Category: Metabolite Pathway / Metabolic

Summary
Cardiolipin (CL) is an important component of the inner mitochondrial membrane where it constitutes about 20% of the total lipid composition. It is essential for the optimal function of numerous enzymes that are involved in mitochondrial energy metabolism (Wikipedia). Cardiolipin biosynthesis occurs mainly in the mitochondria, but there also exists an alternative synthesis route for CDP-diacylglycerol that takes place in the endoplasmic reticulum. This second route may supplement this pathway. All membrane-localized enzymes are coloured dark green in the image. First, dihydroxyacetone phosphate (or glycerone phosphate) from glycolysis is used by the cytosolic enzyme glycerol-3-phosphate dehydrogenase [NAD(+)] to synthesize sn-glycerol 3-phosphate. Second, the mitochondrial outer membrane enzyme glycerol-3-phosphate acyltransferase esterifies an acyl-group to the sn-1 position of sn-glycerol 3-phosphate to form 1-acyl-sn-glycerol 3-phosphate (lysophosphatidic acid or LPA). Third, the enzyme 1-acyl-sn-glycerol-3-phosphate acyltransferase converts LPA into phosphatidic acid (PA or 1,2-diacyl-sn-glycerol 3-phosphate) by esterifying an acyl-group to the sn-2 position of the glycerol backbone. PA is then transferred to the inner mitochondrial membrane to continue cardiolipin synthesis. Fourth, magnesium-dependent phosphatidate cytidylyltransferase catalyzes the conversion of PA into CDP-diacylglycerol. Fifth, CDP-diacylglycerol--glycerol-3-phosphate 3-phosphatidyltransferase synthesizes phosphatidylglycerophosphate (PGP). Sixth, phosphatidylglycerophosphatase and protein-tyrosine phosphatase dephosphorylates PGP to form phosphatidylglycerol (PG). Last, cardiolipin synthase catalyzes the synthesis of cardiolipin by transferring a phosphatidyl group from a second CDP-diacylglycerol to PG. It requires a divalent metal cation cofactor.

References
PMID 16678169, PMID 21173190, PMID 22409430, PMID 16460752, PMID 24549054, PMID 7772607, PMID 14702039, PMID 17974005